GCF_000203855.3_ASM20385v3_genomic (zimmmermann-kogadeeva-group/GEMsembler): chitin degradation to ethanol
Organism: an organism or community that the file does not name
5 reactions and 3 genes.

reaction | equation | compartment | EC | gene rule | PMID
rxn00159_c0: (S)-malate:NAD+ oxidoreductase (decarboxylating) | NAD + L-Malate -> CO2 + Pyruvate + NADH | cytosol | 1.1.1.38 | NC_004567.2_1015132_1016772 | -
rxn00162_c0: oxaloacetate carboxy-lyase (pyruvate-forming) | H+ + Oxaloacetate -> CO2 + Pyruvate | cytosol | 1.1.1.38 | (NC_004567.2_1930973_1927554 and NC_004567.2_1003215_1004306) or NC_004567.2_1015132_1016772 | -
rxn00175_c0: Acetate:CoA ligase (AMP-forming) | ATP + CoA + Acetate -> PPi + H+ + AMP + Acetyl-CoA | cytosol | 6.2.1.1 | - | -
rxn00226_c0: ATP:acetate adenylyltransferase | ATP + Acetate -> PPi + Acetyl adenylate | cytosol | 6.2.1.1 | - | -
rxn00176_c0: acetyl adenylate:CoA acetyltransferase | CoA + Acetyl adenylate -> H+ + AMP + Acetyl-CoA | cytosol | 6.2.1.1 | - | -